iNcer (maureencarey/paradigm): tRNA charging
Organism: an organism or community that the file does not name
21 reactions and 1 gene.
The model file names no subsystems; reactions are grouped by the subsystem or pathway that their identifiers have in BiGG, VMH, KEGG or MetaCyc, so a group may be only a fragment of its pathway.

1. Alanyl-tRNA synthetase, EC 6.1.1.7
   L-Alanine + ATP + TRNA(Ala) → L-Alanyl-tRNA(Ala) + AMP + Diphosphate  (cytoplasm)

2. Arginyl-tRNA synthetase, EC 6.1.1.19
   L-Arginine + ATP + TRNA(Arg) → AMP + L-Arginyl-tRNA(Arg) + Diphosphate  (cytoplasm)

3. Aspartyl-tRNA synthetase, EC 6.1.1.23, 6.1.1.12
   L-Aspartate + ATP + TRNA(Asp) → AMP + L-Aspartyl-tRNA(Asp) + Diphosphate  (cytoplasm)

4. Lysyl-tRNA synthetase, EC 6.1.1.6
   ATP + L-Lysine + TRNA(Lys) → AMP + L-Lysine-tRNA (Lys) + Diphosphate  (cytoplasm)

5. Valyl-tRNA synthetase, EC 6.1.1.9
   ATP + TRNA(Val) + L-Valine → AMP + Diphosphate + L-Valyl-tRNA(Val)  (cytoplasm)

6. Phenylalanyl-tRNA synthetase, EC 6.1.1.20
   ATP + L-Phenylalanine + TRNA(Phe) → AMP + L-Phenylalanyl-tRNA(Phe) + Diphosphate  (cytoplasm)

7. Cysteinyl-tRNA synthetase, EC 6.1.1.16, 6.1.1.15
   ATP + L-Cysteine + TRNA(Cys) → AMP + L-Cysteinyl-tRNA(Cys) + Diphosphate  (cytoplasm)

8. Leucyl-tRNA synthetase, EC 6.1.1.4
   ATP + L-Leucine + TRNA(Leu) → AMP + L-Leucyl-tRNA(Leu) + Diphosphate  (cytoplasm)

9. Methionyl-tRNA synthetase, EC 6.1.1.10
   ATP + L-Methionine + TRNA(Met) → AMP + L-Methionyl-tRNA (Met) + Diphosphate  (cytoplasm)

10. Threonyl-tRNA synthetase, EC 6.1.1.3
   ATP + L-Threonine + TRNA(Thr) → AMP + Diphosphate + L-Threonyl-tRNA(Thr)  (cytoplasm)

11. Tryptophanyl-tRNA synthetase, EC 6.1.1.2
   ATP + TRNA(Trp) + L-Tryptophan → AMP + Diphosphate + L-Tryptophanyl-tRNA(Trp)  (cytoplasm)

12. Asparaginyl-tRNA synthetase, EC 6.1.1.22
   L-Asparagine + ATP + TRNA Asn → AMP + L-Asparaginyl-tRNA(Asn) + Diphosphate  (cytoplasm)

13. Glutaminyl-tRNA synthetase, EC 6.1.1.18
   ATP + L-Glutamine + TRNA(Gln) → AMP + L-Glutaminyl-tRNA(Gln) + Diphosphate  (cytoplasm)

14. Glycyl-tRNA synthetase, EC 6.1.1.14
   ATP + Glycine + TRNA(Gly) → AMP + Glycyl-tRNA(Gly) + Diphosphate  (cytoplasm)

15. Histidyl-tRNA synthetase, EC 6.1.1.21
   ATP + L-Histidine + TRNA(His) → AMP + L-Histidyl-tRNA(His) + Diphosphate  (cytoplasm)

16. Isoleucyl-tRNA synthetase, EC 6.1.1.5
   ATP + L-Isoleucine + TRNA(Ile) → AMP + L-Isoleucyl-tRNA(Ile) + Diphosphate  (cytoplasm)

17. Prolyl-tRNA synthetase, EC 6.1.1.15
   ATP + L-Proline + TRNA(Pro) → AMP + Diphosphate + L-Prolyl-tRNA(Pro)  (cytoplasm)

18. Seryl-tRNA synthetase, EC 6.1.1.11
   ATP + L-Serine + TRNA(Ser) → AMP + Diphosphate + L-Seryl-tRNA(Ser)  (cytoplasm)

19. Tyrosyl-tRNA synthetase, EC 6.1.1.1
   ATP + TRNA(Tyr) + L-Tyrosine → AMP + Diphosphate + L-Tyrosyl-tRNA(Tyr)  (cytoplasm)

20. Asparaginyl tRNA synthetase, EC 6.1.1.22
   L-Asparagine + ATP + TRNA Asn → AMP + L-Asparaginyl-tRNA(Asn) + H+ + Diphosphate  (cytoplasm)
   Genes: AAJ76_100022026

21. Seryl-tRNA synthetase (selenocystein), EC 6.1.1.11
   ATP + L-Serine + TRNA(SeCys) → AMP + Diphosphate + L-Seryl-tRNA(Sec)  (cytoplasm)